# Ethylbenzene degradation (SMP0646380)

Organism: Desulfovibrio piger ATCC 29098
Category: Metabolite Pathway / Metabolic
Propagated by homology from SMP0246345

## Summary
Ethylbenzene degradation involves a sequence of enzymatic activities that allow bacteria to use ethylbenzene as both a carbon and energy source. Due to its hydrophobic nature, ethylbenzene can enter bacterial cells via passive diffusion across the cell membrane. Once inside, the enzyme ethylbenzene dehydrogenase activates ethylbenzene, converting it to (S)-1-phenylethanol, which is then transformed to acetophenone by (S)-1-phenylethanol dehydrogenase. Acetophenone is further converted to Benzoylacetyl-CoA, which enters the benzoate degradation route, where energy is generated and different compounds, including folate, are synthesised.